1870991.0 (lanl/friendlyNets): Propanoate metabolism
Organism: Massilioclostridium coli
7 reactions and 11 genes.
The model file names no subsystems; reactions are grouped by the subsystem or pathway that their identifiers have in BiGG, VMH, KEGG or MetaCyc, so a group may be only a fragment of its pathway.

1. Propane-1,2-diol hydro-lyase (rxn01709_c0), EC 4.2.1.28
   1,2-Propanediol → Propanal + H2O  (cytosol)
   Genes: WP_069988712.1 or WP_069988711.1

2. Propane-1,3-diol:NAD+ 1-oxidoreductase (rxn01710_c0), EC 1.1.1.1, 1.1.1.202
   NADH + H+ + Propanal ⇌ Optal + NAD  (cytosol)
   Genes: WP_186996795.1 or WP_270739651.1

3. (S)-methylmalonyl-CoA carboxy-lyase (propanoyl-CoA-forming) (rxn00672_c0), EC 4.1.1.41, 4.1.1.94, 7.2.4.3
   H+ + D-methylmalonyl-CoA → CO2 + Propionyl-CoA  (cytosol)
   Genes: WP_069988384.1 or WP_270739898.1

4. propanoyl-CoA:formate C-propanoyltransferase (rxn04794_c0), EC 2.3.1.-, 2.3.1.54
   CoA + 2-Oxobutyrate ⇌ Formate + Propionyl-CoA  (cytosol)
   Genes: WP_270740048.1 or WP_270739999.1

5. glycerone-phosphate phosphate-lyase (methylglyoxal-forming) (rxn00748_c0), EC 4.2.3.3
   Glycerone-phosphate → 2-Oxopropanal + Phosphate  (cytosol)
   Genes: WP_069987861.1

6. aldose reductase (methylglyoxal) (rxn01832_c0), EC 1.1.1.-
   NADPH + H+ + 2-Oxopropanal ⇌ Acetol + NADP  (cytosol)
   Genes: WP_270738984.1

7. Propionyladenylate:CoA propionyltransferase (rxn00675_c0), EC 6.2.1.1, 6.2.1.17
   Propionyladenylate + CoA → AMP + H+ + Propionyl-CoA  (cytosol)
   Genes: WP_069988695.1

Genes: WP_069988712.1, WP_069988711.1, WP_069988384.1, WP_270739898.1, WP_270740048.1, WP_270739999.1, WP_069987861.1, WP_069988695.1, WP_270738984.1, WP_186996795.1, WP_270739651.1